One subsystem of SRR22360822_bin.23 (ParkinsonLab/Chicken_microbiome), a genome-scale metabolic model of an organism or community that the file does not name: 4 reactions and 1 gene.

- D-glucose-6-phosphate <=> D-fructose-6-phosphate in the cytosol. D-glucose-6-phosphate aldose-ketose-isomerase (EC 5.3.1.9), encoded by k141_88751_2978_4270.
- beta-D-Glucose 6-phosphate <=> D-fructose-6-phosphate in the cytosol. beta-D-Glucose 6-phosphate ketol-isomerase (EC 5.3.1.9), encoded by k141_88751_2978_4270.
- D-glucose-6-phosphate <=> beta-D-Glucose 6-phosphate in the cytosol. alpha-D-Glucose 6-phosphate ketol-isomerase (EC 5.3.1.9), encoded by k141_88751_2978_4270.
- 6-O-phosphonato-alpha-D-glucopyranose <=> 6-O-phosphonato-beta-D-fructofuranose in the cytosol. alpha-D-Glucose 6-phosphate ketol-isomerase (EC 5.3.1.9), encoded by k141_88751_2978_4270.

Subsystem: 1,5-anhydrofructose degradation